Transport, extracellular in Clostridium celatum DSM 1785
Subsystem of EMBL GEMs Clostridium celatum DSM 1785, a genome-scale metabolic model of Clostridium celatum DSM 1785. It holds 30 reactions and 27 genes.
The model file names no subsystems; reactions are grouped by the subsystem or pathway that their identifiers have in BiGG, VMH, KEGG or MetaCyc, so a group may be only a fragment of its pathway.

1. Acetaldehyde reversible transport
   Acetaldehyde [extracellular space] ⇌ Acetaldehyde [cytosol]
   Genes: none (spontaneous)

2. L alanine reversible transport via proton symport
   L-Alanine [extracellular space] + H+ [extracellular space] ⇌ L-Alanine [cytosol] + H+ [cytosol]
   Genes: WP_005213966.1

3. Alanine-Sodium symporter
   L-Alanine [extracellular space] + Sodium [extracellular space] → L-Alanine [cytosol] + Sodium [cytosol]
   Genes: WP_005213831.1

4. Butyrate transport via proton symport, reversible
   Butyrate (n-C4:0) [extracellular space] + H+ [extracellular space] ⇌ Butyrate (n-C4:0) [cytosol] + H+ [cytosol]

5. Benzoate transport (diffusion)
   Benzoate [extracellular space] ⇌ Benzoate [cytosol]
   Genes: none (spontaneous)

6. Lysine/Cadaverine antiporter
   1,5-Diaminopentane [cytosol] + H+ [extracellular space] + L-Lysine [extracellular space] → H+ [cytosol] + L-Lysine [cytosol] + 1,5-Diaminopentane [extracellular space]

7. Choline transport via proton symport
   Choline [extracellular space] + H+ [extracellular space] ⇌ Choline [cytosol] + H+ [cytosol]

8. CO2 transporter via diffusion
   CO2 [extracellular space] ⇌ CO2 [cytosol]
   Genes: none (spontaneous)

9. M-diaminopimelic acid ABC transport
   ATP [cytosol] + H2O [cytosol] + Meso-2,6-Diaminoheptanedioate [extracellular space] → Meso-2,6-Diaminoheptanedioate [cytosol] + ADP [cytosol] + H+ [cytosol] + Phosphate [cytosol]

10. Deoxycytidine transport in via proton symport
   Deoxycytidine [extracellular space] + H+ [extracellular space] → Deoxycytidine [cytosol] + H+ [cytosol]
   Genes: WP_005214755.1

11. Deoxyribose transport via ABC system
   ATP [cytosol] + H2O [cytosol] + Deoxyribose [extracellular space] → ADP [cytosol] + H+ [cytosol] + Phosphate [cytosol] + Deoxyribose [cytosol]
   Genes: WP_005213716.1 and WP_005213717.1 and WP_005213719.1 and WP_040419535.1

12. L-fucose transport via proton symport
   L-Fucose [extracellular space] + H+ [extracellular space] ⇌ L-Fucose [cytosol] + H+ [cytosol]

13. Glycolate transport via proton symport, reversible
   Glycolate [extracellular space] + H+ [extracellular space] ⇌ Glycolate [cytosol] + H+ [cytosol]

14. Guanine reversible transport via proton symport
   Guanine [extracellular space] + H+ [extracellular space] → Guanine [cytosol] + H+ [cytosol]
   Genes: WP_005211094.1 or WP_040419470.1

15. H2O transport via diffusion
   H2O [extracellular space] ⇌ H2O [cytosol]
   Genes: none (spontaneous)

16. H2St
   Hydrogen sulfide [extracellular space] ⇌ Hydrogen sulfide [cytosol]
   Genes: none (spontaneous)

17. Hypoxanthine reversible transport via proton symport
   H+ [extracellular space] + Hypoxanthine [extracellular space] → H+ [cytosol] + Hypoxanthine [cytosol]
   Genes: WP_005211094.1 or WP_040419470.1

18. Potassium reversible transport  via proton symport
   H+ [extracellular space] + Potassium [extracellular space] → H+ [cytosol] + Potassium [cytosol]
   Genes: WP_005212313.1 or WP_005214881.1 or (WP_005214879.1 and WP_005214881.1)

19. Lactose transport via proton symport
   H+ [extracellular space] + Lactose [extracellular space] ⇌ H+ [cytosol] + Lactose [cytosol]

20. Sodium proton antiporter  HNA is 11
   Sodium [cytosol] + H+ [extracellular space] → H+ [cytosol] + Sodium [extracellular space]
   Genes: WP_005209738.1 or WP_005210167.1 or WP_005210169.1 or WP_005210178.1 or WP_005210180.1 or WP_005210182.1 or WP_005211068.1 or WP_005211943.1 or WP_005212502.1

21. Nicotinamide acid uptake
   Nicotinamide [extracellular space] → Nicotinamide [cytosol]

22. Ammonia reversible transport
   Ammonium [extracellular space] ⇌ Ammonium [cytosol]
   Genes: WP_005212597.1 or WP_005214677.1 (can also be spontaneous)

23. NO transport (diffusion)
   Nitric oxide [extracellular space] ⇌ Nitric oxide [cytosol]

24. O2 transport  diffusion
   O2 [extracellular space] ⇌ O2 [cytosol]
   Genes: none (spontaneous)

25. Putrescine/ornithine antiporter
   Ornithine [cytosol] + Putrescine [extracellular space] ⇌ Putrescine [cytosol] + Ornithine [extracellular space]
   Genes: WP_005213187.1

26. Spermidine transport out via proton antiport
   Spermidine [cytosol] + H+ [extracellular space] → H+ [cytosol] + Spermidine [extracellular space]
   Genes: WP_005214617.1

27. Succinate transport via proton symport
   H+ [extracellular space] + Succinate [extracellular space] ⇌ H+ [cytosol] + Succinate [cytosol]

28. Uracil transport via facilated diffusion
   Uracil [extracellular space] ⇌ Uracil [cytosol]
   Genes: WP_005212680.1

29. Urea transport via facilitate diffusion
   Urea [extracellular space] ⇌ Urea [cytosol]
   Genes: WP_005214678.1

30. Uridine transport in via proton symport
   H+ [extracellular space] + Uridine [extracellular space] → H+ [cytosol] + Uridine [cytosol]
   Genes: WP_005214755.1